One subsystem of EMBL GEMs Blautia hydrogenotrophica DSM 10507, a genome-scale metabolic model of Blautia hydrogenotrophica DSM 10507: 19 reactions and 39 genes.
The model file names no subsystems; reactions are grouped by the subsystem or pathway that their identifiers have in BiGG, VMH, KEGG or MetaCyc, so a group may be only a fragment of its pathway.

1. Alcohol dehydrogenase (ethanol, NADP), EC 1.1.1.1, 1.1.1.184, 1.1.1.2
   Ethanol + NADP+ ⇌ Acetaldehyde + H+ + NADPH  (cytosol)
   Genes: BLHYD_RS03965 [WP_005949048_1] or BLHYD_RS05265 [WP_005949680_1]

2. Enolase, EC 4.2.1.11
   D-Glycerate 2-phosphate ⇌ H2O + Phosphoenolpyruvate  (cytosol)
   Genes: eno [WP_005951033_1] or eno [WP_021845687_1]

3. Pyruvate kinase, EC 2.7.1.40
   ADP + H+ + Phosphoenolpyruvate → ATP + Pyruvate  (cytosol)
   Genes: pyk [WP_005945063_1]

4. Glycine-cleavage complex, EC 1.8.1.4
   NAD+ + Dihydrolipolprotein → H+ + NADH + Lipoylprotein  (cytosol)
   Genes: lpdA [WP_005945985_1] or lpdA [WP_005949635_1] or (gcvPA [WP_005949230_1] and gcvPB [WP_005949232_1] and lpdA [WP_005949635_1] and gcvH [WP_021845225_1])

5. Phosphoglycerate mutase, EC 5.4.2.12
   D-Glycerate 2-phosphate ⇌ 3-Phospho-D-glycerate  (cytosol)
   Genes: BLHYD_RS01785 [WP_005946996_1] or BLHYD_RS10635 [WP_005948645_1] or WP_005951315.1 or gpmI [WP_040350556_1]

6. Phosphoglycerate kinase, EC 2.7.2.3
   3-Phospho-D-glycerate + ATP ⇌ 3-Phospho-D-glyceroyl phosphate + ADP  (cytosol)
   Genes: BLHYD_RS10135 [WP_005948534_1]

7. Glyceraldehyde-3-phosphate dehydrogenase, EC 1.2.1.59
   Glyceraldehyde 3-phosphate + NAD+ + Phosphate ⇌ 3-Phospho-D-glyceroyl phosphate + H+ + NADH  (cytosol)
   Genes: WP_005953611.1

8. Fructose-bisphosphate aldolase, EC 4.1.2.13
   D-Fructose 1,6-bisphosphate ⇌ Dihydroxyacetone phosphate + Glyceraldehyde 3-phosphate  (cytosol)
   Genes: BLHYD_RS02400 [WP_005947268_1] or fba [WP_005948971_1] or BLHYD_RS14385 [WP_005951252_1] or BLHYD_RS08320 [WP_021845776_1]

9. Triose-phosphate isomerase, EC 5.3.1.1
   Dihydroxyacetone phosphate ⇌ Glyceraldehyde 3-phosphate  (cytosol)
   Genes: tpiA [WP_005948536_1] or BLHYD_RS14375 [WP_005951256_1]

10. Fructose-bisphosphatase, EC 3.1.3.11
   D-Fructose 1,6-bisphosphate + H2O → D-Fructose 6-phosphate + Phosphate  (cytosol)
   Genes: BLHYD_RS06420 [WP_021846000_1]

11. Phosphofructokinase, EC 2.7.1.11
   ATP + D-Fructose 6-phosphate → ADP + D-Fructose 1,6-bisphosphate + H+  (cytosol)
   Genes: BLHYD_RS06935 [WP_005944865_1] or BLHYD_RS07515 [WP_005945237_1] or pfkA [WP_005946651_1] or BLHYD_RS15165 [WP_005952063_1]

12. Glucose-6-phosphate isomerase, EC 5.3.1.9
   D-Glucose 6-phosphate ⇌ D-Fructose 6-phosphate  (cytosol)
   Genes: BLHYD_RS01595 [WP_005946912_1]

13. Glucose-6-phosphate phosphatase, EC 3.1.3.9
   D-Glucose 6-phosphate + H2O → D-Glucose + Phosphate  (cytosol)
   Genes: BLHYD_RS14060 [WP_005951379_1]

14. Hexokinase (D-glucose:ATP), EC 2.7.1.2
   ATP + D-Glucose → ADP + D-Glucose 6-phosphate + H+  (cytosol)
   Genes: BLHYD_RS03345 [WP_005947691_1] or WP_040350912.1 or WP_050769844.1

15. 1,4-alpha-glucan branching enzyme (glycogen -> bglycogen), EC 2.4.1.18
   Glycogen → Branching glycogen  (cytosol)
   Genes: WP_005946156.1 or glgB [WP_005952520_1]

16. Glycogen phosphorylase, EC 2.4.1.1
   Branching glycogen + Phosphate → D-Glucose 1-phosphate  (cytosol)
   Genes: BLHYD_RS04770 [WP_005949418_1] or WP_040350970.1

17. Glucose-1-phosphate adenylyltransferase, EC 2.7.7.27
   ATP + D-Glucose 1-phosphate + H+ → ADPglucose + Diphosphate  (cytosol)
   Genes: BLHYD_RS08550 [WP_005945784_1] or glgD [WP_005952380_1] or BLHYD_RS15260 [WP_005952382_1]

18. Glycogen synthase (ADPGlc), EC 2.4.1.21
   ADPglucose → ADP + Glycogen + H+  (cytosol)
   Genes: glgA [WP_005948497_1]

19. Glycogen phosphorylase
   Glycogen + Phosphate → D-Glucose 1-phosphate  (cytosol)
   Genes: BLHYD_RS04765 [WP_005949416_1] or BLHYD_RS04770 [WP_005949418_1] or glgB [WP_005952520_1] or WP_040350970.1

Subsystem: Glycolysis / Gluconeogenesis